One subsystem of AGORA 1.03 Clostridium tyrobutyricum DSM 2637 = ATCC 25755 = JCM 11008, a genome-scale metabolic model of Clostridium tyrobutyricum DSM 2637 = ATCC 25755 = JCM 11008: 67 reactions and 23 genes.

reaction | equation | compartment | EC | gene rule | PMID
R07384 | CMP + 2 proton + Plasmenylethanolamine ⇌ 1-Alkenyl-2-acylglycerol + CDP-ethanolamine(1-) | cytosol | - | g.207086.CDS.50 | -
CDP-glycerol polyglycerophosphate glycerophosphotransferase | N-Acetyl-beta-D-mannosaminyl-1,4-N-acetyl-D- glucosaminyldiphosphoundecaprenol + 45 CDPglycerol ⇌ 45 CMP + 45 proton + Prenol-45n teichoic acid | cytosol | - | unknown gene | -
D-alanine-polyphosphoribitol ligase | 45 D-alanine + 45 ATP + Prenol-45n teichoic acid → 45 AMP + 45 Water + 45 Diphosphate + Prenol-45n teichoic acid-alanine substituted | cytosol | - | unknown gene | -
Teichoic acid D-alanine substituted export | Peptidoglycan polymer (n-1 subunits) + Prenol-45n teichoic acid-alanine substituted ⇌ glycerol teichoic acid (n=45), linked, D-ala substituted + Undecaprenyl phosphate | cytosol | - | unknown gene | -
UDP-N-acetylglucosamine:undecaprenylphosphate N-acetylglucosamine -1-phosphate transferase | UDP-N-acetyl-alpha-D-glucosamine(2-) + Undecaprenyl phosphate → UMP + Undecaprenyl diphospho N-acetyl-glucosamine | cytosol | - | g.207086.CDS.573 | -
Minor teichoic acid synthesis (n=30) | Water + 30 UDP-N-acetyl-D-galactosamine(2-) + 30 UDPglucose ⇌ minor teichoic acid (acetylgalactosamine glucose phosphate, n=30) + 30 UDP + 30 UMP | cytosol | - | unknown gene | -
phospho-N-acetylmuramoyl-pentapeptide-transferase (gamma-glutamate) | UDP-N-acetylmuramoyl-L-alanyl-gamma-D-glutamyl-L-lysyl-D-alanyl-D-alanine + Undecaprenyl phosphate → Undecaprenyl-diphospho-N-acetylmuramoyl-L-alanyl-gamma-D-glutamyl-L-lysyl-D-alanyl-D-alanine + UMP | cytosol | 2.7.8.13 | g.207086.CDS.50 | -
UDP-N-acetylglucosamine-N-acetylmuramyl-(pentapeptide)pyrophosphoryl-undecaprenol N-acetylglucosamine transferase | Undecaprenyl-diphospho-N-acetylmuramoyl-L-alanyl-gamma-D-glutamyl-L-lysyl-D-alanyl-D-alanine + UDP-N-acetyl-alpha-D-glucosamine(2-) → proton + Undecaprenyl-diphospho-N-acetylmuramoyl-(N-acetylglucosamine)-L-alanyl-gamma-D-glutamyl-L-lysyl-D-alanyl-D-alanine + UDP | cytosol | 2.4.1.227 | g.207086.CDS.1580 | -
phospho-N-acetylmuramoyl-pentapeptide-transferase (meso-2,6-diaminopimelate) | Undecaprenyl phosphate + UDP-N-acetylmuramoyl-L-alanyl-D-glutamyl-meso-2,6-diaminopimeloyl-D-alanyl-D-alanine → Undecaprenyl-diphospho-N-acetylmuramoyl-L-alanyl-D-glutamyl-meso-2,6-diaminopimeloyl-D-alanyl-D-alanine + UMP | cytosol | 2.7.8.13 | g.207086.CDS.50 | -
UDP-N-acetylglucosamine-N-acetylmuramyl-(pentapeptide)pyrophosphoryl-undecaprenol N-acetylglucosamine transferase | UDP-N-acetyl-alpha-D-glucosamine(2-) + Undecaprenyl-diphospho-N-acetylmuramoyl-L-alanyl-D-glutamyl-meso-2,6-diaminopimeloyl-D-alanyl-D-alanine → proton + Undecaprenyl-diphospho-N-acetylmuramoyl-(N-acetylglucosamine)-L-ala-D-glu-meso-2,6-diaminopimeloyl-D-ala-D-ala + UDP | cytosol | 2.4.1.227 | g.207086.CDS.1580 | -
Peptidoglycan subunit synthesis | Peptidoglycan polymer (n-1 subunits) + proton + Undecaprenyl-diphospho-N-acetylmuramoyl-(N-acetylglucosamine)-L-ala-D-glu-meso-2,6-diaminopimeloyl-D-ala-D-ala → Peptidoglycan polymer (n subunits) + carbon dioxide + Undecaprenyl diphosphate | cytosol | - | g.207086.CDS.2411 | -
undecaprenyl-diphosphatase | Water + Undecaprenyl diphosphate → proton + hydrogenphosphate + Undecaprenyl phosphate | cytosol | - | g.207086.CDS.1811 or g.207086.CDS.1034 | -
Teichoic acid glucose substituted export | Peptidoglycan polymer (n-1 subunits) + Prenol-45n teichoic acid-glucose substituted ⇌ glycerol teichoic acid (n=45), linked, glucose substituted + Undecaprenyl phosphate | cytosol | - | unknown gene | -
Teichoic acid unsubstituted export | Peptidoglycan polymer (n-1 subunits) + Prenol-45n teichoic acid ⇌ glycerol teichoic acid (n=45), linked, unsubstituted + Undecaprenyl phosphate | cytosol | - | unknown gene | -
Polyglycerol-phosphate alpha-glucosyltransferase | Prenol-45n teichoic acid + 45 UDPglucose ⇌ 45 proton + Prenol-45n teichoic acid-glucose substituted + 45 UDP | cytosol | - | g.207086.CDS.2863 | -
Ethanolamine ammonia-lyase | Ethanolamine → acetaldehyde + Ammonium | cytosol | 4.3.1.7 | g.207086.CDS.2099 or g.207086.CDS.2120 or g.207086.CDS.100 | -
Ethanolamine phosphorylase | Ethanolamine + hydrogenphosphate → (2-Aminoethyl)phosphonate + Hydrogen peroxide | cytosol | - | g.207086.CDS.1224 | -
glucosamine-1-phosphate N-acetyltransferase | Acetyl-CoA + D-Glucosamine 1-phosphate → N-Acetyl-D-glucosamine 1-phosphate + Coenzyme A + proton | cytosol | 2.3.1.157, 2.3.1.4 | 1121342.3.peg.2718 | -
Hexadecanoyl(palmitoyl)-glycerol-3-phosphate O-acyltransferase | Glycerol 3-phosphate + fa6coa,Iso-C16:0 CoA Isohexadecanoyl-CoA ⇌ 1-hexadecanoyl-sn-glycerol 3-phosphate + Coenzyme A | cytosol | - | unknown gene and g.207086.CDS.109 | -
isoheptadecanoyl-UDP-glucosyltransferase (monoglucosyl) | 1,2-Diisoheptadecanoyl-sn-glycerol + UDPglucose ⇌ proton + Monoglucosyl-1,2 diisoheptadecanoylglycerol + UDP | cytosol | - | g.207086.CDS.597 | -
isoheptadecanoyl-UDP-glucosyltransferase (diglucosyl) | Monoglucosyl-1,2 diisoheptadecanoylglycerol + UDPglucose ⇌ Diglucosyl-1,2 diisoheptadecanoylglycerol + proton + UDP | cytosol | - | g.207086.CDS.597 | -
isoheptadecanoyl-lipoteichoic acid synthesis (n=24), linked, unsubstituted | 24 CDPglycerol + Diglucosyl-1,2 diisoheptadecanoylglycerol ⇌ 24 CMP + 24 proton + Isoheptadecanoyllipoteichoic acid (n=24), linked, unsubstituted | cytosol | - | unknown gene | -
Isoheptadecanoyl-lipoteichoic acid synthesis n=24 linked glucose substituted | Isoheptadecanoyllipoteichoic acid (n=24), linked, unsubstituted + 24 UDPglucose ⇌ 24 proton + Isoheptadecanoyllipoteichoic acid (n=24), linked, glucose substituted + 24 UDP | cytosol | - | g.207086.CDS.2863 | -
Isoheptadecanoyl-lipoteichoic acid synthesis n=24 unlinked D-alanine substituted | 24 D-alanine + 24 ATP + Isoheptadecanoyllipoteichoic acid (n=24), linked, unsubstituted → 24 AMP + 24 Water + Isoheptadecanoyllipoteichoic acid (n=24), linked, D-alanine substituted + 24 Diphosphate | cytosol | - | unknown gene | -
isoheptadecanoyl-lipoteichoic acid synthesis (n=24), linked, N-acetylglucosamine substituted | Isoheptadecanoyllipoteichoic acid (n=24), linked, unsubstituted + 24 UDP-N-acetyl-alpha-D-glucosamine(2-) ⇌ 24 proton + Isoheptadecanoyllipoteichoic acid (n=24), linked, N-acetyl-D-glucosamine + 24 UDP | cytosol | - | g.207086.CDS.573 | -
isopentadecanoyl-UDP-glucosyltransferase (monoglucosyl) | 1,2-Diisopentadecanoyl-sn-glycerol + UDPglucose ⇌ proton + Monoglucosyl-1,2 diisopentadecanoylglycerol + UDP | cytosol | - | g.207086.CDS.597 | -
isopentadecanoyl-UDP-glucosyltransferase (diglucosyl) | Monoglucosyl-1,2 diisopentadecanoylglycerol + UDPglucose ⇌ Diglucosyl-1,2 diisopentadecanoylglycerol + proton + UDP | cytosol | - | g.207086.CDS.597 | -
isotetradecanoyl-UDP-glucosyltransferase (monoglucosyl) | 1,2-Diisotetradecanoyl-sn-glycerol + UDPglucose ⇌ proton + Monoglucosyl-1,2 diisotetradecanoylglycerol + UDP | cytosol | - | g.207086.CDS.597 | -
isotetradecanoyl-UDP-glucosyltransferase (diglucosyl) | Monoglucosyl-1,2 diisotetradecanoylglycerol + UDPglucose ⇌ Diglucosyl-1,2 diisotetradecanoylglycerol + proton + UDP | cytosol | - | g.207086.CDS.597 | -
isohexadecanoyl-UDP-glucosyltransferase (monoglucosyl) | 1,2-Diisohexadecanoyl-sn-glycerol + UDPglucose ⇌ proton + Monoglucosyl-1,2 diisohexadecanoylglycerol + UDP | cytosol | - | g.207086.CDS.597 | -
isohexadecanoyl-UDP-glucosyltransferase (diglucosyl) | Monoglucosyl-1,2 diisohexadecanoylglycerol + UDPglucose ⇌ Diglucosyl-1,2 diisohexadecanoylglycerol + proton + UDP | cytosol | - | g.207086.CDS.597 | -
Myristoyl-UDP-glucosyltransferase monoglucosyl | 1,2-Diacyl-sn-glycerol (ditetradecanoyl, n-C14:0) + UDPglucose ⇌ proton + Monoglucosyl-1,2 dimyristoylglycerol + UDP | cytosol | - | g.207086.CDS.597 | -
Myristoyl-UDP-glucosyltransferase diglucosyl | Monoglucosyl-1,2 dimyristoylglycerol + UDPglucose ⇌ Diglucosyl-1,2 dimyristoylglycerol + proton + UDP | cytosol | - | g.207086.CDS.597 | -
phosphoglucosamine mutase | D-Glucosamine 1-phosphate ⇌ D-Glucosamine 6-phosphate | cytosol | 5.4.2.10 | 1121342.3.peg.1640 or 1121342.3.peg.2078 | -
Palmitoyl-UDP-glucosyltransferase monoglucosyl | 1,2-Diacyl-sn-glycerol (dihexadecanoyl, n-C16:0) + UDPglucose ⇌ proton + Monoglucosyl-1,2 dipalmitoylglycerol + UDP | cytosol | - | g.207086.CDS.597 | -
Palmitoyl-UDP-glucosyltransferase diglucosyl | Monoglucosyl-1,2 dipalmitoylglycerol + UDPglucose ⇌ Diglucosyl-1,2 dipalmitoylglycerol + proton + UDP | cytosol | - | g.207086.CDS.597 | -
Stearoyl-glycerol-3-phosphate O-acyltransferase | Glycerol 3-phosphate + Stearoyl-CoA (n-C18:0CoA) → 1-octadecanoyl-sn-glycerol 3-phosphate + Coenzyme A | cytosol | - | g.207086.CDS.109 and unknown gene | -
Stearoyl-UDP-glucosyltransferase monoglucosyl | 1,2-Diacyl-sn-glycerol (dioctadecanoyl, n-C18:0) + UDPglucose → proton + Monoglucosyl-1,2 distearoylglycerol + UDP | cytosol | - | g.207086.CDS.597 | -
Stearoyl-UDP-glucosyltransferase diglucosyl | Monoglucosyl-1,2 distearoylglycerol + UDPglucose → Diglucosyl-1,2 distearoylglycerol + proton + UDP | cytosol | - | g.207086.CDS.597 | -
stearoyl-lipoteichoic acid synthesis (n=24), linked, unsubstituted | 24 CDPglycerol + Diglucosyl-1,2 distearoylglycerol ⇌ 24 CMP + 24 proton + Stearoyllipoteichoic acid (n=24), linked, unsubstituted | cytosol | - | unknown gene | -
Stearoyl-lipoteichoic acsd synthesis n=24 linked glucose substituted | Stearoyllipoteichoic acid (n=24), linked, unsubstituted + 24 UDPglucose ⇌ 24 proton + Stearoyllipoteichoic acid (n=24), linked, glucose substituted + 24 UDP | cytosol | - | g.207086.CDS.2863 | -
Stearoyl-lipoteichoic acid synthesis n=24 unlinked D-alanine substituted | 24 D-alanine + 24 ATP + Stearoyllipoteichoic acid (n=24), linked, unsubstituted → 24 AMP + 24 Water + 24 Diphosphate + Stearoyllipoteichoic acid (n=24), linked, D-alanine substituted | cytosol | - | unknown gene | -
stearoyl-lipoteichoic acid synthesis (n=24), linked, N-acetylglucosamine substituted | Stearoyllipoteichoic acid (n=24), linked, unsubstituted + 24 UDP-N-acetyl-alpha-D-glucosamine(2-) ⇌ 24 proton + Stearoyllipoteichoic acid (n=24), linked, N-acetyl-D-glucosamine + 24 UDP | cytosol | - | g.207086.CDS.573 | -
Tetradecanoyl-CoA(myristoyl)-glycerol-3-phosphate O-acyltransferase | Glycerol 3-phosphate + Tetradecanoyl-CoA (n-C14:0CoA) ⇌ 1-tetradecanoyl-sn-glycerol 3-phosphate + Coenzyme A | cytosol | - | unknown gene and g.207086.CDS.109 | -
DTDP-4-Dehydrorhamnose 3, 5-Epimerase | dTDP-4-dehydro-6-deoxy-alpha-D-glucose(2-) → dTDP-4-dehydro-6-deoxy-L-mannose(2-) | cytosol | 5.1.3.13 | g.207086.CDS.1292 or g.207086.CDS.1979 | -
anteisoheptadecanoyl-lipoteichoic acid synthesis (n=24), linked, unsubstituted | 24 CDPglycerol + Diglucosyl-1,2 dianteisoheptadecanoylglycerol ⇌ Anteisoheptadecanoyllipoteichoic acid (n=24), linked, unsubstituted + 24 CMP + 24 proton | cytosol | - | unknown gene | -
Anteisoheptadecanoyl-lipoteichoic acid synthesis n=24 linked glucose substituted | Anteisoheptadecanoyllipoteichoic acid (n=24), linked, unsubstituted + 24 UDPglucose ⇌ Anteisoheptadecanoyllipoteichoic acid (n=24), linked, glucose substituted + 24 proton + 24 UDP | cytosol | - | g.207086.CDS.2863 | -
Anteisoheptadecanoyl-lipoteichoic acid synthesis n=24 unlinked D-alanine substituted | Anteisoheptadecanoyllipoteichoic acid (n=24), linked, unsubstituted + 24 D-alanine + 24 ATP → Anteisoheptadecanoyllipoteichoic acid (n=24), linked, D-alanine substituted + 24 AMP + 24 Water + 24 Diphosphate | cytosol | - | unknown gene | -
anteisoheptadecanoyl-lipoteichoic acid synthesis (n=24), linked, N-acetylglucosamine substituted | Anteisoheptadecanoyllipoteichoic acid (n=24), linked, unsubstituted + 24 UDP-N-acetyl-alpha-D-glucosamine(2-) ⇌ Anteisoheptadecanoyllipoteichoic acid (n=24), linked, N-acetyl-D-glucosamine + 24 proton + 24 UDP | cytosol | - | g.207086.CDS.573 | -
Myristoyl-lipoteichoic acid synthesis n=24 linked glucose substituted | Myristoyllipoteichoic acid (n=24), linked, unsubstituted + 24 UDPglucose ⇌ 24 proton + Myristoyllipoteichoic acid (n=24), linked, glucose substituted + 24 UDP | cytosol | - | g.207086.CDS.2863 | -
Palmitoyl-lipoteichoic acid synthesis n=24 linked glucose substituted | Palmitoyllipoteichoic acid (n=24), linked, unsubstituted + 24 UDPglucose ⇌ 24 proton + Palmitoyllipoteichoic acid (n=24), linked, glucose substituted + 24 UDP | cytosol | - | g.207086.CDS.2863 | -
Anteisopentadecanoyl-lipoteichoic acid synthesis n=24 linked glucose substituted | Anteisopentadecanoyllipoteichoic acid (n=24), linked, unsubstituted + 24 UDPglucose ⇌ Anteisopentadecanoyllipoteichoic acid (n=24), linked, glucose substituted + 24 proton + 24 UDP | cytosol | - | g.207086.CDS.2863 | -
Isotetradecanoyl-lipoteichoic acid synthesis n=24 linked glucose substituted | Isotetradecanoyllipoteichoic acid (n=24), linked, unsubstituted + 24 UDPglucose ⇌ 24 proton + Isotetradecanoyllipoteichoic acid (n=24), linked, glucose substituted + 24 UDP | cytosol | - | g.207086.CDS.2863 | -
Isopentadecanoyl-lipoteichoic acid synthesis n=24 linked glucose substituted | Isopentadecanoyllipoteichoic acid (n=24), linked, unsubstituted + 24 UDPglucose ⇌ 24 proton + Isopentadecanoyllipoteichoic acid (n=24), linked, glucose substituted + 24 UDP | cytosol | - | g.207086.CDS.2863 | -
Isohexadecanoyl-lipoteichoic acid synthesis n=24 linked glucose substituted | Isohexadecanoyllipoteichoic acid (n=24), linked, unsubstituted + 24 UDPglucose ⇌ 24 proton + Isohexadecanoyllipoteichoic acid (n=24), linked, glucose substituted + 24 UDP | cytosol | - | g.207086.CDS.2863 | -
myristoyl-lipoteichoic acid synthesis (n=24), linked, N-acetylglucosamine substituted | Myristoyllipoteichoic acid (n=24), linked, unsubstituted + 24 UDP-N-acetyl-alpha-D-glucosamine(2-) ⇌ 24 proton + Myristoyllipoteichoic acid (n=24), linked, N-acetyl-D-glucosamine + 24 UDP | cytosol | - | g.207086.CDS.573 | -
palmitoyl-lipoteichoic acid synthesis (n=24), linked, N-acetylglucosamine substituted | Palmitoyllipoteichoic acid (n=24), linked, unsubstituted + 24 UDP-N-acetyl-alpha-D-glucosamine(2-) ⇌ 24 proton + Palmitoyllipoteichoic acid (n=24), linked, N-acetyl-D-glucosamine + 24 UDP | cytosol | - | g.207086.CDS.573 | -
anteisopentadecanoyl-lipoteichoic acid synthesis (n=24), linked, N-acetylglucosamine substituted | Anteisopentadecanoyllipoteichoic acid (n=24), linked, unsubstituted + 24 UDP-N-acetyl-alpha-D-glucosamine(2-) ⇌ Anteisopentadecanoyllipoteichoic acid (n=24), linked, N-acetyl-D-glucosamine + 24 proton + 24 UDP | cytosol | - | g.207086.CDS.573 | -
isotetradecanoyl-lipoteichoic acid synthesis (n=24), linked, N-acetylglucosamine substituted | Isotetradecanoyllipoteichoic acid (n=24), linked, unsubstituted + 24 UDP-N-acetyl-alpha-D-glucosamine(2-) ⇌ 24 proton + Isotetradecanoyllipoteichoic acid (n=24), linked, N-acetyl-D-glucosamine + 24 UDP | cytosol | - | g.207086.CDS.573 | -
isopentadecanoyl-lipoteichoic acid synthesis (n=24), linked, N-acetylglucosamine substituted | Isopentadecanoyllipoteichoic acid (n=24), linked, unsubstituted + 24 UDP-N-acetyl-alpha-D-glucosamine(2-) ⇌ 24 proton + Isopentadecanoyllipoteichoic acid (n=24), linked, N-acetyl-D-glucosamine + 24 UDP | cytosol | - | g.207086.CDS.573 | -
isohexadecanoyl-lipoteichoic acid synthesis (n=24), linked, N-acetylglucosamine substituted | Isohexadecanoyllipoteichoic acid (n=24), linked, unsubstituted + 24 UDP-N-acetyl-alpha-D-glucosamine(2-) ⇌ 24 proton + Isohexadecanoyllipoteichoic acid (n=24), linked, N-acetyl-D-glucosamine + 24 UDP | cytosol | - | g.207086.CDS.573 | -
UDP-N-acetylenolpyruvoylglucosamine reductase | proton + Nicotinamide adenine dinucleotide phosphate - reduced + UDP-N-acetyl-3-O-(1-carboxyvinyl)-D-glucosamine → Nicotinamide adenine dinucleotide phosphate + UDP-N-acetylmuramate | cytosol | 1.3.1.98 | g.207086.CDS.2299 | -
UDP-N-acetylmuramoyl-L-alanine synthetase | L-alanine + ATP + UDP-N-acetylmuramate → ADP + proton + hydrogenphosphate + UDP-N-acetylmuramoyl-L-alanine | cytosol | 6.3.2.8 | g.207086.CDS.2566 | -
UDP-N-acetylmuramoyl-L-alanyl-D-glutamate synthetase | ATP + D-Glutamate + UDP-N-acetylmuramoyl-L-alanine → ADP + proton + hydrogenphosphate + UDP-N-acetylmuramoyl-L-alanyl-D-glutamate | cytosol | 6.3.2.9 | g.207086.CDS.2924 | -
UDP-N-acetylmuramoyl-L-alanyl-D-glutamyl-meso-2,6-diaminopimelate synthetase | meso-2,6-Diaminoheptanedioate + ATP + UDP-N-acetylmuramoyl-L-alanyl-D-glutamate → ADP + proton + hydrogenphosphate + UDP-N-acetylmuramoyl-L-alanyl-D-gamma-glutamyl-meso-2,6-diaminopimelate | cytosol | 6.3.2.13 | g.207086.CDS.872 | -
UDP-N-acetylmuramoyl-L-alanyl-D-glutamyl-meso-2,6-diaminopimeloyl-D-alanyl-D-alanine synthetase | D-Alanyl-D-alanine + ATP + UDP-N-acetylmuramoyl-L-alanyl-D-gamma-glutamyl-meso-2,6-diaminopimelate → ADP + proton + hydrogenphosphate + UDP-N-acetylmuramoyl-L-alanyl-D-glutamyl-meso-2,6-diaminopimeloyl-D-alanyl-D-alanine | cytosol | 6.3.2.10 | g.207086.CDS.137 | -
Undecaprenyl diphosphate synthase | Farnesyl diphosphate + 8 Isopentenyl diphosphate → 8 Diphosphate + Undecaprenyl diphosphate | cytosol | 2.5.1, 2.5.1.31, 2.5.1. | unknown gene | -

Genes: g.207086.CDS.573, g.207086.CDS.50, g.207086.CDS.2099, g.207086.CDS.2120, g.207086.CDS.100, g.207086.CDS.1224, 1121342.3.peg.2718, g.207086.CDS.109, g.207086.CDS.597, g.207086.CDS.2411, 1121342.3.peg.1640, 1121342.3.peg.2078, g.207086.CDS.2863, g.207086.CDS.1292, g.207086.CDS.1979, g.207086.CDS.872, g.207086.CDS.1580, g.207086.CDS.2924, g.207086.CDS.2566, g.207086.CDS.2299, g.207086.CDS.1811, g.207086.CDS.1034, g.207086.CDS.137

Subsystem: Cell wall biosynthesis